Riboflavin metabolism in Vibrio alginolyticus NBRC 15630 = ATCC 17749
Subsystem of KBase model GCF_000354175.2, a genome-scale metabolic model of Vibrio alginolyticus NBRC 15630 = ATCC 17749. It holds 9 reactions and 9 genes.
The model file names no subsystems; reactions are grouped by the subsystem or pathway that their identifiers have in BiGG, VMH, KEGG or MetaCyc, so a group may be only a fragment of its pathway.

reaction | equation | compartment | EC | gene rule | PMID
rxn05040_c0: D-ribulose 5-phosphate formate-lyase (L-3,4-dihydroxybutan-2-one 4-phosphate-forming) | D-Ribulose5-phosphate -> Formate + H+ + 3-4-dihydroxy-2-butanone4-phosphate | cytosol | 4.1.99.12 | N646_RS04755 and N646_RS17210 and N646_RS14090 and N646_RS19115 | -
rxn03080_c0: 5-amino-6-(D-ribitylamino)uracil butanedionetransferase | 4--1-D-Ribitylamino-5-aminouracil + 3-4-dihydroxy-2-butanone4-phosphate <-> 2 H2O + Phosphate + H+ + 6-7-Dimethyl-8--1-D-ribityllumazine | cytosol | 2.5.1.78 | N646_RS14095 | -
rxn00048_c0: 6,7-Dimethyl-8-(1-D-ribityl)lumazine:6,7-dimethyl-8-(1-D-ribityl)lumazine 2,3-butanediyltransferase | H+ + 2 6-7-Dimethyl-8--1-D-ribityllumazine -> Riboflavin + 4--1-D-Ribitylamino-5-aminouracil | cytosol | 2.5.1.9 | N646_RS14085 | -
rxn00392_c0: ATP:riboflavin 5'-phosphotransferase | ATP + Riboflavin <-> ADP + FMN + H+ | cytosol | 2.7.1.26 | N646_RS13335 | -
rxn00122_c0: ATP:FMN adenylyltransferase | ATP + FMN -> PPi + FAD | cytosol | 2.7.7.2 | N646_RS13335 | -
rxn00300_c0: GTP 7,8-8,9-dihydrolase (diphosphate-forming) | 3 H2O + GTP -> PPi + Formate + 3 H+ + 2,5-Diamino-6-(5'-phosphoribosylamino)-4-pyrimidineone | cytosol | 3.5.4.25 | N646_RS04755 and N646_RS17210 and N646_RS14090 | -
rxn02475_c0: 2,5-Diamino-6-hydroxy-4-(5-phosphoribosylamino)-pyrimidine 2-aminohydrolase | H2O + H+ + 2,5-Diamino-6-(5'-phosphoribosylamino)-4-pyrimidineone -> NH3 + 5-Amino-6--5-phosphoribosylaminouracil | cytosol | 3.5.4.26 | N646_RS14080 and N646_RS20385 | -
rxn02474_c0: 5-amino-6-(5-phosphoribitylamino)uracil:NADP+ 1'-oxidoreductase | NADP + 5-Amino-6--5-phosphoribitylaminouracil <-> NADPH + H+ + 5-Amino-6--5-phosphoribosylaminouracil | cytosol | 1.1.1.193 | N646_RS14080 | -
rxn05039_c0: pyrimidine phosphatase | H2O + 5-Amino-6--5-phosphoribitylaminouracil -> Phosphate + 4--1-D-Ribitylamino-5-aminouracil | cytosol | 3.1.3.-, 3.1.3.104 | - | -